Biosynthesis of nucleotide sugars - Sphingomonas degradans CJ20
KEGG pathway sder01250
Organism: Sphingomonas degradans CJ20
Genes are placed on KEGG's reference pathway by orthology. The organism may not use every step.
Only part of this genome's gene assignments is listed here.
Class: Pathway map

UDP-GlcNAc biosynthesis, prokaryotes, Fru-6P => UDP-GlcNAc (module M00909, complete in this genome)
1) D-Fructose 6-phosphate => D-Glucosamine 6-phosphate. Reaction R00768.
2) D-Glucosamine 6-phosphate => alpha-D-Glucosamine 1-phosphate. Reaction R02060.
3) alpha-D-Glucosamine 1-phosphate => N-Acetyl-alpha-D-glucosamine 1-phosphate. Acetyl-CoA + alpha-D-Glucosamine 1-phosphate <=> CoA + N-Acetyl-alpha-D-glucosamine 1-phosphate (R05332, EC 2.3.1.157). Catalysed by bifunctional UDP-N-acetylglucosamine pyrophosphorylase / glucosamine-1-phosphate N-acetyltransferase: glmU (ACG3SL_13435).
4) N-Acetyl-alpha-D-glucosamine 1-phosphate => UDP-N-acetyl-alpha-D-glucosamine. UTP + N-Acetyl-alpha-D-glucosamine 1-phosphate <=> Diphosphate + UDP-N-acetyl-alpha-D-glucosamine (R00416, EC 2.7.7.23). Catalysed by bifunctional UDP-N-acetylglucosamine pyrophosphorylase / glucosamine-1-phosphate N-acetyltransferase: glmU.

Further reactions
* UDP-glucose <=> UDP-alpha-D-galactose (R00291, EC 5.1.3.2). Catalysed by UDP-glucose 4-epimerase: galE (ACG3SL_00835).

Modules complete in this genome
* UDP-GlcNAc biosynthesis, prokaryotes, Fru-6P => UDP-GlcNAc (M00909)
* UDP-MurNAc biosynthesis, Fru-6P => UDP-MurNAc (M00995)
